Organism: Pseudomonas aeruginosa
Category: Metabolite Pathway / Metabolic
Propagated by homology from SMP0001272

Description:
Phospholipids are membrane components in P. aeruginosa. All phospholipids contain sn-glycerol-3-phosphate esterified with fatty acids at the sn-1 and sn-2 positions. The reaction starts from a glycerone phosphate (dihydroxyacetone phosphate) produced in glycolysis. The glycerone phosphate is transformed into an sn-glycerol 3-phosphate (glycerol 3 phosphate) by NADPH-driven glycerol-3-phosphate dehydrogenase. sn-Glycerol 3-phosphate is transformed to a 1-acyl-sn-glycerol 3-phosphate (lysophosphatidic acid). This can be achieved by an sn-glycerol-3-phosphate acyltransferase that interacts either with a long-chain acyl-CoA or with an acyl-[acp]. The 1-acyl-sn-glycerol 3-phosphate is transformed into a 1,2-diacyl-sn-glycerol 3-phosphate (phosphatidic acid) through a 1-acylglycerol-3-phosphate O-acyltransferase. This compound is then converted into a CPD-diacylglycerol through a CTP phosphatidate cytididyltransferase. CPD-diacylglycerol can be transformed either into an L-1-phosphatidylserine or an L-1-phosphatidylglycerol-phosphate through a phosphatidylserine synthase or a phosphatidylglycerophosphate synthase, respectively. The L-1-phosphatidylserine transforms into L-1-phosphatidylethanolamine through a phosphatidylserine decarboxylase. On the other hand, L-1-phosphatidylglycerol-phosphate gets transformed into an L-1-phosphatidyl-glycerol through a phosphatidylglycerophosphatase. These 2 products combine to produce a cardiolipin and an ethanolamine. The L-1 phosphatidyl-glycerol can also interact with cardiolipin synthase resulting in a glycerol and a cardiolipin.

Proteins:
Cardiolipin synthase A (clsA, B7V5T6); acyl-[acp]; Phosphatidylserine decarboxylase proenzyme (psd, A6VD70); Glycerol-3-phosphate acyltransferase (plsB, B7V2U0)

Metabolites:
CDP-DG(14:0/19:0cycw7); CDP-DG(16:0/16:0); CL(16:0/16:0/14:0/19:0cycw7); Carbon dioxide; Coenzyme A; Cytidine monophosphate; Cytidine triphosphate; Dihydroxyacetone phosphate; Ethanolamine; Glycerol; Glycerol 3-phosphate; Hydrogen Ion; L-Serine; LPA(16:0/0:0); NADP; NADPH; PA(16:0/16:0); PE(16:0/16:0); PG(14:0/19:0cycw7); PG(16:0/16:0); PGP(14:0/19:0cycw7); PS(16:0/16:0); Palmityl-CoA; Phosphate; Pyrophosphate; Water; a holo-[acyl-carrier protein]

Reactions:
1. Dihydroxyacetone phosphate + Hydrogen Ion + NADPH => NADP + Glycerol 3-phosphate; catalysed by glycerol-3-phosphate dehydrogenase (aerobic); EC 1.1.1.94
2. CDP-DG(14:0/19:0cycw7) + Glycerol 3-phosphate => Cytidine monophosphate + Hydrogen Ion + PGP(14:0/19:0cycw7); EC 2.7.8.5
3. Water + PGP(14:0/19:0cycw7) => PG(14:0/19:0cycw7) + Phosphate; catalysed by phosphatidylglycerophosphatase
4. PG(16:0/16:0) + PG(14:0/19:0cycw7) => Glycerol + CL(16:0/16:0/14:0/19:0cycw7); catalysed by cardiolipin synthase (clsA); EC 2.7.8.-
5. acyl-[acp] + Glycerol 3-phosphate => a holo-[acyl-carrier protein] + LPA(16:0/0:0); catalysed by Glycerol-3-phosphate acyltransferase (plsB); EC 2.3.1.15
6. LPA(16:0/0:0) + acyl-[acp] => a holo-[acyl-carrier protein] + PA(16:0/16:0); EC 2.3.1.51
7. Cytidine triphosphate + Hydrogen Ion + PA(16:0/16:0) => Pyrophosphate + CDP-DG(16:0/16:0)
8. L-Serine + CDP-DG(16:0/16:0) => Cytidine monophosphate + Hydrogen Ion + PS(16:0/16:0)
9. Hydrogen Ion + PS(16:0/16:0) => PE(16:0/16:0) + Carbon dioxide; catalysed by Phosphatidylserine decarboxylase proenzyme (psd)
10. PE(16:0/16:0) + PG(14:0/19:0cycw7) => Ethanolamine + CL(16:0/16:0/14:0/19:0cycw7)
11. Palmityl-CoA + LPA(16:0/0:0) => Coenzyme A + PA(16:0/16:0)
12. Palmityl-CoA + Glycerol 3-phosphate => Coenzyme A + LPA(16:0/0:0); catalysed by Glycerol-3-phosphate acyltransferase (plsB)

Linked pathways:
Glycolysis and Pyruvate Dehydrogenase (SMP0000807) via Dihydroxyacetone phosphate

References:
PMID 17038190, PMID 28767643, PMID 8654980, PMID 10984043, PMID 19047519

Pathway: Phospholipid Biosynthesis CL(16:0/16:0/14:0/19:0cycw7) (SMP0121583, PW122891)